AGORA2 Yersinia enterocolitica subsp palearctica 105 5Rr: Vitamin A metabolism
Organism: Yersinia enterocolitica subsp palearctica 105 5Rr
4 reactions and 6 genes.

1. Retinol Dehydrogenase (All-Trans) (RDH1), EC 1.1.1.1, 1.1.1.105
   NAD+ + All-trans-Retinol ⇌ H+ + NADH + All-trans-Retinal  (cytosol)
   Genes: YE105_RS17955 or WP_005159767.1 or YE105_RS12035

2. Retinol Isomerase (11-Cis) (RETI1), EC 5.2.1.7
   All-trans-Retinol ⇌ 11-cis-retinol  (cytosol)
   Genes: WP_005165340.1

3. Long-Chain-Alcohol O-Fatty-Acyltransferase (HMR_6671), EC 2.3.1.75, 2.3.1.76, 2.3.1.135
   Palmitoyl-CoA (n-C16:0CoA) + 11-cis-retinol ⇌ 11-Cis-Retinyl-Palmitate + CoA  (cytosol)
   Genes: WP_005159185.1 or YE105_RS14620

4. Acyl-CoA:retinol O-acyltransferase (RTNLAT)
   Acyl coenzyme A + All-trans-Retinol ⇌ Retinyl Ester + CoA + H+  (cytosol)
   Genes: WP_005159185.1 or YE105_RS14620